# Glycolysis / Gluconeogenesis - Mycobacterium sp. MS1601
KEGG pathway myw00010
Organism: Mycobacterium sp. MS1601 (Prokaryotes > Bacteria > Actinomycetota > Mycobacterium)
Projected from a reference pathway through KEGG orthologs, so not all of it need apply to this organism.
Class: Metabolism > Carbohydrate metabolism

Glycolysis is the process of converting glucose into pyruvate and generating small amounts of ATP (energy) and NADH (reducing power). It is a central pathway that produces important precursor metabolites: six-carbon compounds of glucose-6P and fructose-6P and three-carbon compounds of glycerone-P, glyceraldehyde-3P, glycerate-3P, phosphoenolpyruvate, and pyruvate. Acetyl-CoA, another important precursor metabolite, is produced by oxidative decarboxylation of pyruvate. When the enzyme genes of this pathway are examined in completely sequenced genomes, the reaction steps of three-carbon compounds from glycerone-P to pyruvate form a conserved core module, which is found in almost all organisms and which sometimes contains operon structures in bacterial genomes. Gluconeogenesis is a synthesis pathway of glucose from noncarbohydrate precursors. It is essentially a reversal of glycolysis with minor variations of alternative paths.

## Glycolysis (Embden-Meyerhof pathway), glucose => pyruvate (module M00001, complete in this genome)
1. alpha-D-Glucose => alpha-D-Glucose 6-phosphate. ATP + alpha-D-Glucose <=> ADP + alpha-D-Glucose 6-phosphate (R01786, EC 2.7.1.2). Catalysed by glucokinase: BVC93_04590. Alternatively: Polyphosphate + alpha-D-Glucose <=> Polyphosphate + alpha-D-Glucose 6-phosphate (R02189, EC 2.7.1.63). Catalysed by polyphosphate glucokinase: BVC93_29610.
2. alpha-D-Glucose 6-phosphate <=> D-Fructose 6-phosphate (R13199, EC 5.3.1.9). Catalysed by glucose-6-phosphate isomerase: BVC93_06625.
3. D-Fructose 6-phosphate => D-Fructose 1,6-bisphosphate. ATP + D-Fructose 6-phosphate <=> ADP + D-Fructose 1,6-bisphosphate (R00756, EC 2.7.1.11). Catalysed by ATP-dependent phosphofructokinase / diphosphate-dependent phosphofructokinase: BVC93_00155.
4. D-Fructose 1,6-bisphosphate <=> Glycerone phosphate + D-Glyceraldehyde 3-phosphate (R01068, EC 4.1.2.13). Catalysed by fructose-bisphosphate aldolase, class I: BVC93_25815; fructose-bisphosphate aldolase, class II: BVC93_10960, BVC93_16690, BVC93_23885.
5. Glycerone phosphate <=> D-Glyceraldehyde 3-phosphate. D-Glyceraldehyde 3-phosphate <=> Glycerone phosphate (R01015, EC 5.3.1.1). Catalysed by triosephosphate isomerase (TIM): BVC93_28510.
6. D-Glyceraldehyde 3-phosphate <=> 3-Phospho-D-glyceroyl phosphate. D-Glyceraldehyde 3-phosphate + Orthophosphate + NAD+ <=> 3-Phospho-D-glyceroyl phosphate + NADH + H+ (R01061, EC 1.2.1.12). Catalysed by glyceraldehyde 3-phosphate dehydrogenase (phosphorylating): BVC93_28520.
7. 3-Phospho-D-glyceroyl phosphate <=> 3-Phospho-D-glycerate. ATP + 3-Phospho-D-glycerate <=> ADP + 3-Phospho-D-glyceroyl phosphate (R01512, EC 2.7.2.3). Catalysed by phosphoglycerate kinase: BVC93_28515.
8. 3-Phospho-D-glycerate <=> 2-Phospho-D-glycerate. 2-Phospho-D-glycerate <=> 3-Phospho-D-glycerate (R01518, EC 5.4.2.11). Catalysed by 2,3-bisphosphoglycerate-dependent phosphoglycerate mutase: BVC93_05670.
9. 2-Phospho-D-glycerate <=> Phosphoenolpyruvate. 2-Phospho-D-glycerate <=> Phosphoenolpyruvate + H2O (R00658, EC 4.2.1.11). Catalysed by enolase 1/2/3: BVC93_17245.
10. Phosphoenolpyruvate => Pyruvate. ATP + Pyruvate <=> ADP + Phosphoenolpyruvate (R00200, EC 2.7.1.40). Catalysed by pyruvate kinase: BVC93_27865.

## Gluconeogenesis, oxaloacetate => fructose-6P (module M00003, complete in this genome)
1. Oxaloacetate => Phosphoenolpyruvate. GTP + Oxaloacetate <=> GDP + Phosphoenolpyruvate + CO2 (R00431, EC 4.1.1.32). Catalysed by phosphoenolpyruvate carboxykinase (GTP): BVC93_15295. Alternatively: ITP + Oxaloacetate <=> IDP + Phosphoenolpyruvate + CO2 (R00726, EC 4.1.1.32). Catalysed by phosphoenolpyruvate carboxykinase (GTP): BVC93_15295.
2. Phosphoenolpyruvate <=> 2-Phospho-D-glycerate. Reaction R00658 (BVC93_17245), as in step 9 of module M00001.
3. 2-Phospho-D-glycerate <=> 3-Phospho-D-glycerate. Reaction R01518 (BVC93_05670), as in step 8 of module M00001.
4. 3-Phospho-D-glycerate <=> 3-Phospho-D-glyceroyl phosphate. Reaction R01512 (BVC93_28515), as in step 7 of module M00001.
5. 3-Phospho-D-glyceroyl phosphate <=> D-Glyceraldehyde 3-phosphate. Reaction R01061 (BVC93_28520), as in step 6 of module M00001.
6. D-Glyceraldehyde 3-phosphate <=> Glycerone phosphate. Reaction R01015 (BVC93_28510), as in step 5 of module M00001.
7. Glycerone phosphate + D-Glyceraldehyde 3-phosphate <=> D-Fructose 1,6-bisphosphate. Reaction R01068 (BVC93_25815, BVC93_10960, BVC93_16690, BVC93_23885), as in step 4 of module M00001.
8. D-Fructose 1,6-bisphosphate => D-Fructose 6-phosphate. D-Fructose 1,6-bisphosphate + H2O <=> D-Fructose 6-phosphate + Orthophosphate (R00762, EC 3.1.3.11). Catalysed by fructose-1,6-bisphosphatase I / sedoheptulose-1,7-bisphosphatase: BVC93_25965; fructose-1,6-bisphosphatase II: BVC93_17835.

## Pyruvate oxidation, pyruvate => acetyl-CoA (module M00307, complete in this genome)
1. Pyruvate + Thiamin diphosphate => 2-(alpha-Hydroxyethyl)thiamine diphosphate. Pyruvate + Thiamin diphosphate <=> 2-(alpha-Hydroxyethyl)thiamine diphosphate + CO2 (R00014, EC 1.2.4.1). Catalysed by pyruvate dehydrogenase E1 component: BVC93_14650, BVC93_22020, BVC93_22745.
2. 2-(alpha-Hydroxyethyl)thiamine diphosphate + Enzyme N6-(lipoyl)lysine <=> [Dihydrolipoyllysine-residue acetyltransferase] S-acetyldihydrolipoyllysine + Thiamin diphosphate (R03270, EC 1.2.4.1). Catalysed by pyruvate dehydrogenase E1 component: BVC93_14650, BVC93_22020, BVC93_22745.
3. [Dihydrolipoyllysine-residue acetyltransferase] S-acetyldihydrolipoyllysine <=> Acetyl-CoA + Enzyme N6-(dihydrolipoyl)lysine. Acetyl-CoA + Enzyme N6-(dihydrolipoyl)lysine <=> CoA + [Dihydrolipoyllysine-residue acetyltransferase] S-acetyldihydrolipoyllysine (R02569, EC 2.3.1.12). Catalysed by pyruvate dehydrogenase E2 component (dihydrolipoyllysine-residue acetyltransferase): BVC93_07815, BVC93_16555, BVC93_23030.
Alternative to steps 1-3: Pyruvate => Acetyl-CoA. Pyruvate + CoA + NAD+ <=> Acetyl-CoA + CO2 + NADH + H+ (R00209, EC 1.2.1.104). Catalysed by pyruvate dehydrogenase E1 component: BVC93_14650, BVC93_22020, BVC93_22745; dihydrolipoyl dehydrogenase: BVC93_05820; pyruvate dehydrogenase E2 component (dihydrolipoyllysine-residue acetyltransferase): BVC93_07815, BVC93_16555, BVC93_23030. Alternatively: 2 Reduced ferredoxin + Acetyl-CoA + CO2 + 2 H+ <=> 2 Oxidized ferredoxin + Pyruvate + CoA (R01196, EC 1.2.7.11). Catalysed by 2-oxoglutarate/2-oxoacid ferredoxin oxidoreductase subunit alpha: BVC93_20840; 2-oxoglutarate/2-oxoacid ferredoxin oxidoreductase subunit beta: BVC93_20845.
4. Enzyme N6-(dihydrolipoyl)lysine <=> Enzyme N6-(lipoyl)lysine. Enzyme N6-(dihydrolipoyl)lysine + NAD+ <=> Enzyme N6-(lipoyl)lysine + NADH + H+ (R07618, EC 1.8.1.4). Catalysed by dihydrolipoyl dehydrogenase: BVC93_05820.

## Further reactions
alpha-D-Glucose <=> beta-D-Glucose (R01602, EC 5.1.3.3). Catalysed by aldose 1-epimerase: BVC93_13920, BVC93_16315.
beta-D-Glucose => beta-D-Glucose 6-phosphate. ATP + beta-D-Glucose <=> ADP + beta-D-Glucose 6-phosphate (R01600, EC 2.7.1.2). Catalysed by glucokinase: BVC93_04590.
beta-D-Glucose => beta-D-Glucose 6-phosphate. Polyphosphate + beta-D-Glucose <=> Polyphosphate + beta-D-Glucose 6-phosphate (R02187, EC 2.7.1.63). Catalysed by polyphosphate glucokinase: BVC93_29610.
alpha-D-Glucose 6-phosphate <=> beta-D-Glucose 6-phosphate (R02739, EC 5.3.1.9). Catalysed by glucose-6-phosphate isomerase: BVC93_06625.
alpha-D-Glucose 6-phosphate <=> beta-D-Fructose 6-phosphate (R02740, EC 5.3.1.9). Catalysed by glucose-6-phosphate isomerase: BVC93_06625.
D-Fructose 6-phosphate <=> D-Fructose 1,6-bisphosphate. Diphosphate + D-Fructose 6-phosphate <=> Orthophosphate + D-Fructose 1,6-bisphosphate (R00764, EC 2.7.1.90). Catalysed by ATP-dependent phosphofructokinase / diphosphate-dependent phosphofructokinase: BVC93_00155.
Pyruvate <=> Phosphoenolpyruvate. ATP + Pyruvate + H2O <=> AMP + Phosphoenolpyruvate + Orthophosphate (R00199, EC 2.7.9.2). Catalysed by pyruvate, water dikinase: BVC93_25005.
Acetyl-CoA => Acetate. ATP + Acetate + CoA <=> ADP + Acetyl-CoA + Orthophosphate (R00229, EC 6.2.1.13). Catalysed by acetate---CoA ligase (ADP-forming): BVC93_01725, BVC93_20070.
Acetate => Acetyl-CoA. ATP + Acetate + CoA <=> AMP + Diphosphate + Acetyl-CoA (R00235, EC 6.2.1.1). Catalysed by acetyl-CoA synthetase: BVC93_07355, BVC93_09880.
Acetaldehyde <=> Acetate. Acetaldehyde + NAD+ + H2O <=> Acetate + NADH + H+ (R00710, EC 1.2.1.3). Catalysed by aldehyde dehydrogenase (NAD+): BVC93_08555, BVC93_12425, BVC93_15395, BVC93_26445, BVC93_32340.
Ethanol <=> Acetaldehyde. Ethanol + NADP+ <=> Acetaldehyde + NADPH + H+ (R00746, EC 1.1.1.2). Catalysed by alcohol dehydrogenase (NADP+): BVC93_00395.
Ethanol <=> Acetaldehyde. Ethanol + NAD+ <=> Acetaldehyde + NADH + H+ (R00754, EC 1.1.1.1). Catalysed by alcohol dehydrogenase: BVC93_29380; S-(hydroxymethyl)glutathione dehydrogenase / alcohol dehydrogenase: BVC93_08590, BVC93_15120; alcohol dehydrogenase, propanol-preferring: BVC93_06790, BVC93_22225.
D-Glucose 1-phosphate <=> alpha-D-Glucose 6-phosphate (R00959, EC 5.4.2.2). Catalysed by phosphoglucomutase: BVC93_00875.
Salicin 6-phosphate => beta-D-Glucose 6-phosphate. Salicin 6-phosphate + H2O <=> Salicyl alcohol + beta-D-Glucose 6-phosphate (R05134, EC 3.2.1.86). Catalysed by 6-phospho-beta-glucosidase: BVC93_27390; 6-phospho-beta-glucosidase: BVC93_03310.
Arbutin 6-phosphate => beta-D-Glucose 6-phosphate. Arbutin 6-phosphate + H2O <=> Hydroquinone + beta-D-Glucose 6-phosphate (R05133, EC 3.2.1.86). Catalysed by 6-phospho-beta-glucosidase: BVC93_27390; 6-phospho-beta-glucosidase: BVC93_03310.

## Compounds on the reference map, across all species
Pyruvate; Acetyl-CoA; D-Glucose; Acetate; Oxaloacetate; Thiamin diphosphate; Phosphoenolpyruvate; Acetaldehyde; D-Fructose 6-phosphate; D-Glucose 1-phosphate; Glycerone phosphate; D-Glyceraldehyde 3-phosphate; (S)-Lactate; 3-Phospho-D-glycerate; beta-D-Glucose; 3-Phospho-D-glyceroyl phosphate; alpha-D-Glucose; D-Fructose 1,6-bisphosphate; Ethanol; 2-Phospho-D-glycerate; alpha-D-Glucose 6-phosphate; 2,3-Bisphospho-D-glycerate; beta-D-Glucose 6-phosphate; Salicin; 2-(alpha-Hydroxyethyl)thiamine diphosphate; Arbutin; Arbutin 6-phosphate; Salicin 6-phosphate; Enzyme N6-(lipoyl)lysine; Enzyme N6-(dihydrolipoyl)lysine; [Dihydrolipoyllysine-residue acetyltransferase] S-acetyldihydrolipoyllysine

## Modules complete in this genome
Glycolysis, core module involving three-carbon compounds (M00002)
Gluconeogenesis, oxaloacetate => fructose-6P (M00003)
Glycolysis (Embden-Meyerhof pathway), glucose => pyruvate (M00001)
Pyruvate oxidation, pyruvate => acetyl-CoA (M00307)

## Related pathways
Citrate cycle (TCA cycle); Pentose phosphate pathway; Starch and sucrose metabolism; Pyruvate metabolism; Propanoate metabolism; Carbon fixation by Calvin cycle
